formaldehyde assimilation I (serine pathway) in an organism or community that the file does not name
Subsystem of output_orthofinder_from_HS (PaulineGHG/aucomana), a genome-scale metabolic model of an organism or community that the file does not name. It holds 6 reactions and 10 genes.

reaction | equation | compartment | EC | gene rule | PMID
glycerate kinase | D-glycerate + ATP => H+ + 2-phospho-D-glycerate + ADP | cytosol | - | (LF82_0889) or (LF82_0804) | -
phosphopyruvate hydratase | 2-phospho-D-glycerate <=> H2O + phosphoenolpyruvate | cytosol | - | LF82_0562 | -
phosphoenolpyruvate carboxylase | phosphoenolpyruvate + hydrogencarbonate => phosphate + oxaloacetate | cytosol | - | LF82_1696 | -
malate dehydrogenase (oxaloacetate-decarboxylating) | (S)-malate + NAD+ <=> oxaloacetate + NADH + H+ | cytosol | - | (LF82_1284) or (LF82_2638) or (LF82_1254) | -
2,3-bisphosphoglycerate-dependent phosphoglycerate mutase | 2-phospho-D-glycerate <=> 3-phospho-D-glycerate | cytosol | - | (LF82_0917) or (LF82_0916) | -
serine hydroxymethyltransferase | L-serine + a tetrahydrofolate <=> a 5,10-methylenetetrahydrofolate + glycine + H2O | cytosol | - | LF82_0891 | -